A KEGG organism pathway
Organism: Clostridium botulinum Ba4 (Prokaryotes > Bacteria > Clostridia > Clostridium)
Projected from a reference pathway through KEGG orthologs, so not all of it need apply to this organism.

Genes:
rpoB (CLJ_B3797): DNA-directed RNA polymerase, beta subunit [K03043; EC 2.7.7.6]
rpoC (CLJ_B3796): DNA-directed RNA polymerase, beta' subunit [K03046; EC 2.7.7.6]
rpoA (CLJ_B3760): DNA-directed RNA polymerase, alpha subunit [K03040; EC 2.7.7.6]
rpoZ (CLJ_B2743): DNA-directed RNA polymerase, omega subunit [K03060; EC 2.7.7.6]

This pathway is RNA polymerase - Clostridium botulinum Ba4.
KEGG pathway cbi03020
Class: Genetic Information Processing > Transcription
